Path2Models BMID000000141538: Biosynthesis of type II polyketide products
Organism: Marinobacter aquaeolei (strain ATCC 700491 / DSM 11845 / VT8)
1 reaction and 3 genes.
The model assigns no subsystems; reactions are grouped by the KEGG pathway of their KEGG reaction, so a group may be only a fragment of its pathway. Arrows are two-way because the pipeline did not curate directions.

reaction | equation | compartment | EC | gene rule | PMID
MNXR55427_i: FMNH2:NAD+ oxidoreductase | 2 H(+) + NADH(2-) + flavin mononucleotide <-> FMNH2 + NAD(+) | intracellular | 1.5.1.-, 1.5.1.29, 1.5.1.39, 1.5.1.41, 1.5.1.42 | MetaCyc_GHYZ_2121_MONOMER or MetaCyc_GHYZ_2907_MONOMER or MetaCyc_GHYZ_3884_MONOMER | -

Genes: MetaCyc_GHYZ_2121_MONOMER, MetaCyc_GHYZ_2907_MONOMER, MetaCyc_GHYZ_3884_MONOMER